De Novo Triacylglycerol Biosynthesis TG(14:0/18:0/18:4(6Z,9Z,12Z,15Z)) (SMP0064041, PW065051)

Organism: Mus musculus
Category: Metabolic

Summary
A triglyceride (TG, triacylglycerol, TAG, or triacylglyceride) is an ester derived from glycerol and three fatty acids. Triglycerides are the main constituents of body fat in humans and other animals, as well as vegetable fat. They are also present in the blood to enable the bidirectional transference of adipose fat and blood glucose from the liver, and are a major component of human skin oils (Wikipedia). De novo biosynthesis of triglycerides is also known as the phosphatidic acid pathway, and it is mainly associated with the liver and adipose tissue. All membrane-localized enzymes are coloured dark green in the image. First, dihydroxyacetone phosphate (or glycerone phosphate) from glycolysis is used by the cytosolic enzyme glycerol-3-phosphate dehydrogenase [NAD(+)] to synthesize sn-glycerol 3-phosphate. Second, the mitochondrial outer membrane enzyme glycerol-3-phosphate acyltransferase esterifies an acyl-group to the sn-1 position of sn-glycerol 3-phosphate to form 1-acyl-sn-glycerol 3-phosphate (lysophosphatidic acid or LPA). The next three steps are localized to the endoplasmic reticulum membrane. The enzyme 1-acyl-sn-glycerol-3-phosphate acyltransferase converts LPA into phosphatidic acid (1,2-diacyl-sn-glycerol 3-phosphate) by esterifying an acyl-group to the sn-2 position of the glycerol backbone. Next, magnesium-dependent phosphatidate phosphatase catalyzes the conversion of phosphatidic acid into diacylglycerol. Last, the enzyme diacylglycerol O-acyltransferase synthesizes triacylglycerol from diacylglycerol and a fatty acyl-CoA.

Reactions and transport
1. NADH + Dihydroxyacetone phosphate + Hydrogen Ion => NAD + Glycerol 3-phosphate; catalysed by Glycerol-3-phosphate dehydrogenase [NAD(+)], cytoplasmic (Gpd1)
2. Tetradecanoyl-CoA + Glycerol 3-phosphate => Coenzyme A + LPA(14:0/0:0); catalysed by Glycerol-3-phosphate acyltransferase 1, mitochondrial (Gpam)
3. Transport: LPA(14:0/0:0) [Mitochondrial Outer Membrane] => LPA(14:0/0:0) [Endoplasmic Reticulum Membrane]
4. Stearoyl-CoA + LPA(14:0/0:0) => Coenzyme A + PA(14:0/18:0); catalysed by 1-acyl-sn-glycerol-3-phosphate acyltransferase beta (Agpat2)
5. Water + PA(14:0/18:0) => DG(14:0/18:0/0:0) + Phosphate; catalysed by Phosphatidate phosphatase LPIN1 (Lpin1)
6. DG(14:0/18:0/0:0) + Stearidonoyl-CoA => Coenzyme A + TG(14:0/18:0/18:4(6Z,9Z,12Z,15Z)); catalysed by Diacylglycerol O-acyltransferase 1 (Dgat1)

Linked pathways
Glycolysis via Dihydroxyacetone phosphate

Proteins
Diacylglycerol O-acyltransferase 1 (Dgat1, Q9Z2A7); Glycerol-3-phosphate acyltransferase 1, mitochondrial (Gpam, Q61586); Phosphatidate phosphatase LPIN1 (Lpin1, Q91ZP3); 1-acyl-sn-glycerol-3-phosphate acyltransferase beta (Agpat2, Q8K3K7); Glycerol-3-phosphate dehydrogenase [NAD(+)], cytoplasmic (Gpd1, P13707)

Metabolites
Coenzyme A; DG(14:0/18:0/0:0); Dihydroxyacetone phosphate; Glycerol 3-phosphate; Hydrogen Ion; LPA(14:0/0:0); NAD; NADH; PA(14:0/18:0); Phosphate; Stearidonoyl-CoA; Stearoyl-CoA; TG(14:0/18:0/18:4(6Z,9Z,12Z,15Z)); Tetradecanoyl-CoA; Water